One subsystem of iCW773 (notblank/sys-Bio-Cobra), a genome-scale metabolic model of Corynebacterium glutamicum ATCC 13032: 8 reactions and 2 genes.
The model file names no subsystems; reactions are grouped by the subsystem or pathway that their identifiers have in BiGG, VMH, KEGG or MetaCyc, so a group may be only a fragment of its pathway.

1. L-aspartate transport in via proton symport  reversible
   L-Aspartate [extracellular space] + H+ [extracellular space] -> L-Aspartate [cytosol] + H+ [cytosol] Closed in the default model.

2. cytidine transport in via proton symport, reversible
   Cytidine [cytosol] + H+ [cytosol] -> Cytidine [extracellular space] + H+ [extracellular space]

3. L-gln reversible transport via proton symport
   L-Glutamine [cytosol] + H+ [cytosol] -> L-Glutamine [extracellular space] + H+ [extracellular space]

4. L-met reversible transport via proton symport
   H+ [cytosol] + L-Methionine [cytosol] -> H+ [extracellular space] + L-Methionine [extracellular space]

5. thymidine transport in via proton symport, reversible
   H+ [cytosol] + Thymidine [cytosol] -> H+ [extracellular space] + Thymidine [extracellular space]

6. trehalose transport via ABC system
   ATP [cytosol] + H2O [cytosol] + Trehalose [extracellular space] -> ADP [cytosol] + H+ [cytosol] + Phosphate [cytosol] + Trehalose [cytosol] Closed in the default model.

7. uracil transport in via proton symport, reversible
   H+ [cytosol] + Uracil [cytosol] -> H+ [extracellular space] + Uracil [extracellular space]
   Genes: cg0944 or cg2590

8. uridine transport in via proton symport, reversible
   H+ [cytosol] + Uridine [cytosol] -> H+ [extracellular space] + Uridine [extracellular space]

Subsystem: Transport, periplasmatic